831.0 (lanl/friendlyNets): Pantothenate and CoA biosynthesis
Organism: Butyrivibrio fibrisolvens
15 reactions and 9 genes.
The model file names no subsystems; reactions are grouped by the subsystem or pathway that their identifiers have in BiGG, VMH, KEGG or MetaCyc, so a group may be only a fragment of its pathway.

1. ATP:pantothenate 4'-phosphotransferase (rxn12510_c0), EC 2.7.1.33
   PAN + ATP => ADP + H+ + 4-phosphopantothenate  (cytosol)
   Genes: WP_027204350.1 or WP_110073948.1

2. (R)-4'-Phosphopantothenate:L-cysteine ligase (rxn09177_c0), EC 6.3.2.5
   CTP + L-Cysteine + 4-phosphopantothenate => (R)-4'-Phosphopantothenoyl-L-cysteine + PPi + CMP + 2 H+  (cytosol)
   Genes: WP_110073949.1

3. N-[(R)-4'-Phosphopantothenoyl]-L-cysteine carboxy-lyase (rxn02341_c0), EC 4.1.1.36
   H+ + (R)-4'-Phosphopantothenoyl-L-cysteine => CO2 + Phosphopantetheine  (cytosol)
   Genes: WP_110073949.1

4. ATP:pantetheine-4'-phosphate adenylyltransferase (rxn02175_c0), EC 2.7.7.3
   Phosphopantetheine + ATP => PPi + Dephospho-CoA  (cytosol)
   Genes: WP_110073441.1

5. ATP:dephospho-CoA 3'-phosphotransferase (rxn00100_c0), EC 2.7.1.24
   Dephospho-CoA + ATP => ADP + CoA + H+  (cytosol)
   Genes: WP_110073708.1

6. (R)-4'-Phosphopantothenate:L-cysteine ligase (rxn12512_c0), EC 6.3.2.5, 6.3.2.51
   ATP + L-Cysteine + 4-phosphopantothenate => PPi + AMP + 2 H+ + (R)-4'-Phosphopantothenoyl-L-cysteine  (cytosol)
   Genes: WP_110073949.1

7. ATP:pantothenate 4'-phosphotransferase (rxn03047_c0), EC 2.7.1.33
   N-Pantothenoylcysteine + ATP => ADP + H+ + (R)-4'-Phosphopantothenoyl-L-cysteine  (cytosol)
   Genes: WP_027204350.1 or WP_110073948.1

8. (R)-Pantoate:NADP+ 2-oxidoreductase (rxn01790_c0), EC 1.1.1.169
   Pantoate + NADP <=> 2-Dehydropantoate + NADPH + H+  (cytosol)
   Genes: WP_110073616.1

9. 5,10-Methylenetetrahydrofolate:3-methyl-2-oxobutanoate hydroxymethyltransferase (rxn00912_c0), EC 2.1.2.11
   H2O + 3-Methyl-2-oxobutanoate + 5-10-Methylenetetrahydrofolate <=> Tetrahydrofolate + 2-Dehydropantoate  (cytosol)
   Genes: WP_110072246.1

10. ATP:pantothenate 4'-phosphotransferase (rxn02128_c0), EC 2.7.1.33, 2.7.1.34
   Pantetheine + ATP => ADP + H+ + Phosphopantetheine  (cytosol)
   Genes: WP_027204350.1 or WP_110073948.1

11. 2,3-Dihydroxy-3-methylbutanoate:NADP+ oxidoreductase (isomerizing) (rxn02186_c0), EC 1.1.1.86
   ALCTT + NADPH + H+ <=> NADP + 2,3-Dihydroxy-isovalerate  (cytosol)
   Genes: WP_022752784.1

12. 2,3-Dihydroxy-3-methylbutanoate hydro-lyase (rxn00898_c0), EC 4.2.1.9
   2,3-Dihydroxy-isovalerate => 3-Methyl-2-oxobutanoate + H2O  (cytosol)
   Genes: WP_027204728.1

13. CoA:apo-[acyl-carrier-protein] pantetheinephosphotransferase (rxn06023_c0), EC 2.7.8.-, 2.7.8.7
   CoA + apo-ACP => Adenosine 3-5-bisphosphate + ACP  (cytosol)

14. ATP:(R)-pantoate 4-phosphotransferase (rxn16217_c0), EC 2.7.1.169
   ATP + Pantoate => ADP + H+ + (2R)-2-hydroxy-3,3-dimethyl-4-(phosphonatooxy)butanoate  (cytosol)

15. (R)-4-phosphopantoate:beta-alanine ligase (AMP-forming) (rxn16218_c0), EC 6.3.2.36
   (2R)-2-hydroxy-3,3-dimethyl-4-(phosphonatooxy)butanoate + ATP + beta-Alanine => PPi + AMP + 2 H+ + 4-phosphopantothenate  (cytosol)

Genes: WP_110073949.1, WP_027204728.1, WP_110073708.1, WP_110073441.1, WP_027204350.1, WP_110073948.1, WP_110073616.1, WP_110072246.1, WP_022752784.1